Folate biosynthesis in Kocuria rhizophila DC2201
Subsystem of KBase model GCF_000010285.1, a genome-scale metabolic model of Kocuria rhizophila DC2201. It holds 13 reactions and 8 genes.
The model file names no subsystems; reactions are grouped by the subsystem or pathway that their identifiers have in BiGG, VMH, KEGG or MetaCyc, so a group may be only a fragment of its pathway.

- L-Glutamine + Chorismate <-> L-Glutamate + ADC in the cytosol. chorismate:L-glutamine aminotransferase (EC 2.6.1.85), encoded by KRH_RS11415 or KRH_RS10225 or KRH_RS11415. KEGG R01716.
- ATP + L-Glutamate + Dihydropteroate -> ADP + Phosphate + H+ + Dihydrofolate in the cytosol. 7,8-dihydropteroate:L-glutamate ligase (ADP-forming) (EC 6.3.2.12, 6.3.2.17), encoded by KRH_RS05475. KEGG R02237.
- ATP + L-Glutamate + Tetrahydrofolate -> ADP + Phosphate + H+ + THF-L-glutamate in the cytosol. Tetrahydrofolate:L-glutamate gamma-ligase (ADP-forming) (EC 6.3.2.17), encoded by KRH_RS05475. KEGG R00942.
- ADC -> Pyruvate + H+ + ABEE in the cytosol. 4-amino-4-deoxychorismate pyruvate-lyase (EC 4.1.3.38), encoded by KRH_RS01890. KEGG R05553.
- ABEE + 2-Amino-4-hydroxy-6-hydroxymethyl-7-8-dihydropteridinediphosphate -> PPi + H+ + Dihydropteroate in the cytosol. 2-amino-4-hydroxy-6-hydroxymethyl-7,8-dihydropteridine-diphosphate:4-aminobenzoate 2-amino-4-hydroxydihydropteridine-6-methenyltransferase (EC 2.5.1.15), encoded by KRH_RS09530. KEGG R03067.
- ABEE + 6-hydroxymethyl dihydropterin <-> H2O + Dihydropteroate in the cytosol. 2-amino-4-hydroxy-6-hydroxymethyl-7,8-dihydropteridine:4-aminobenzoate 2-amino-4-hydroxydihydropteridine-6-methenyltransferase (EC 2.5.1.15), encoded by KRH_RS09530. KEGG R03066.
- H2O + GTP -> Formamidopyrimidine nucleoside triphosphate in the cytosol. GTP 8,9-hydrolase (EC 3.5.4.16), encoded by KRH_RS09535. KEGG R00428.
- H2O + Formamidopyrimidine nucleoside triphosphate <-> Formate + H+ + 2,5-Diaminopyrimidine nucleoside triphosphate in the cytosol. formamidopyrimidine nucleoside triphosphate amidohydrolase (EC 3.5.4.16), encoded by KRH_RS09535. KEGG R05046.
- 2,5-Diaminopyrimidine nucleoside triphosphate <-> 2,5-Diamino-6-(5'-triphosphoryl-3',4'-trihydroxy-2'-oxopentyl)- amino-4-oxopyrimidine in the cytosol. 2,5-Diaminopyrimidine nucleoside triphosphate mutase (EC 3.5.4.16), encoded by KRH_RS09535. KEGG R05048.
- 2,5-Diamino-6-(5'-triphosphoryl-3',4'-trihydroxy-2'-oxopentyl)- amino-4-oxopyrimidine -> H2O + 7,8-Dihydroneopterin 3'-triphosphate in the cytosol. 2-Amino-4-hydroxy-6-(erythro-1,2,3-trihydroxypropyl) dihydropteridine triphosphate hydrolase (EC 3.5.4.16), encoded by KRH_RS09535. KEGG R04639.
- 3 H2O + 7,8-Dihydroneopterin 3'-triphosphate -> 3 Phosphate + 3 H+ + Dihydroneopterin in the cytosol. 2-Amino-4-hydroxy-6-(erythro-1,2,3-trihydroxypropyl) dihydropteridine triphosphate phosphohydrolase (alkaline optimum) (EC 3.1.3.1), no gene assigned. KEGG R04620.
- Dihydroneopterin <-> Glycolaldehyde + 6-hydroxymethyl dihydropterin in the cytosol. 2-amino-4-hydroxy-6-(D-erythro-1,2,3-trihydroxypropyl)-7,8-dihydropteridine glycolaldehyde-lyase (EC 4.1.2.25), encoded by KRH_RS09525. KEGG R03504.
- ATP + 6-hydroxymethyl dihydropterin <-> AMP + H+ + 2-Amino-4-hydroxy-6-hydroxymethyl-7-8-dihydropteridinediphosphate in the cytosol. ATP:2-amino-4-hydroxy-6-hydroxymethyl-7,8-dihydropteridine 6'-pyrophosphotransferase (EC 2.7.6.3), encoded by KRH_RS09520. KEGG R03503.

Genes: KRH_RS09530, KRH_RS09525, KRH_RS09535, KRH_RS09520, KRH_RS01890, KRH_RS11415, KRH_RS10225, KRH_RS05475